A KEGG organism pathway
Organism: Blattabacterium sp. (Cryptocercus kyebangensis) (Prokaryotes > Bacteria > Bacteroidota > Blattabacterium)
Genes are placed on KEGG's reference pathway by orthology. The organism may not use every step.

Reaction sequence 1:
Step 1: Pyruvate + Thiamin diphosphate => 2-(alpha-Hydroxyethyl)thiamine diphosphate. Pyruvate + Thiamin diphosphate <=> 2-(alpha-Hydroxyethyl)thiamine diphosphate + CO2 (R00014, EC 1.2.4.1). Catalysed by pyruvate dehydrogenase E1 component subunit alpha: pdhA (DM815_00470); pyruvate dehydrogenase E1 component subunit beta: DM815_02210.
Step 2: 2-(alpha-Hydroxyethyl)thiamine diphosphate + Enzyme N6-(lipoyl)lysine <=> [Dihydrolipoyllysine-residue acetyltransferase] S-acetyldihydrolipoyllysine + Thiamin diphosphate (R03270, EC 1.2.4.1). Catalysed by pyruvate dehydrogenase E1 component subunit alpha: pdhA; pyruvate dehydrogenase E1 component subunit beta: DM815_02210.
Step 3: [Dihydrolipoyllysine-residue acetyltransferase] S-acetyldihydrolipoyllysine <=> Acetyl-CoA + Enzyme N6-(dihydrolipoyl)lysine. Acetyl-CoA + Enzyme N6-(dihydrolipoyl)lysine <=> CoA + [Dihydrolipoyllysine-residue acetyltransferase] S-acetyldihydrolipoyllysine (R02569, EC 2.3.1.12). Catalysed by pyruvate dehydrogenase E2 component (dihydrolipoyllysine-residue acetyltransferase): DM815_00465.
* Alternative to steps 1-3: Pyruvate => Acetyl-CoA. Pyruvate + CoA + NAD+ <=> Acetyl-CoA + CO2 + NADH + H+ (R00209, EC 1.2.1.104). Catalysed by pyruvate dehydrogenase E1 component subunit alpha: pdhA; pyruvate dehydrogenase E1 component subunit beta: DM815_02210; dihydrolipoyl dehydrogenase: lpdA (DM815_00715), lpdA (DM815_01055); pyruvate dehydrogenase E2 component (dihydrolipoyllysine-residue acetyltransferase): DM815_00465.
Step 4: Enzyme N6-(dihydrolipoyl)lysine <=> Enzyme N6-(lipoyl)lysine. Enzyme N6-(dihydrolipoyl)lysine + NAD+ <=> Enzyme N6-(lipoyl)lysine + NADH + H+ (R07618, EC 1.8.1.4). Catalysed by dihydrolipoyl dehydrogenase: lpdA.

Further reactions:
* (S)-Malate <=> Pyruvate + CO2. (S)-Malate + NADP+ <=> Pyruvate + CO2 + NADPH + H+ (R00216, EC 1.1.1.40). Catalysed by malate dehydrogenase (oxaloacetate-decarboxylating)(NADP+): DM815_02030.
* Oxaloacetate <=> (S)-Malate. (S)-Malate + NAD+ <=> Oxaloacetate + NADH + H+ (R00342, EC 1.1.1.37). Catalysed by malate dehydrogenase: mdh (DM815_03060).
* Acetyl-CoA => Malonyl-CoA. ATP + Acetyl-CoA + HCO3- <=> ADP + Orthophosphate + Malonyl-CoA (R00742, EC 6.4.1.2). Catalysed by acetyl-CoA carboxylase, biotin carboxylase subunit: accC (DM815_02575); acetyl-CoA carboxylase carboxyl transferase subunit alpha: DM815_00750; acetyl-CoA carboxylase carboxyl transferase subunit beta: accD (DM815_02370); acetyl-CoA carboxylase biotin carboxyl carrier protein: accB (DM815_02570).
* Oxaloacetate <=> Phosphoenolpyruvate. ATP + Oxaloacetate <=> ADP + Phosphoenolpyruvate + CO2 (R00341, EC 4.1.1.49). Catalysed by phosphoenolpyruvate carboxykinase (ATP): pckA (DM815_00360).
* (S)-Malate <=> Fumarate. (S)-Malate <=> Fumarate + H2O (R01082, EC 4.2.1.2). Catalysed by fumarate hydratase, class II: fumC (DM815_02670).

Compounds on the reference map, across all species:
Pyruvate; Acetyl-CoA; Acetate; Oxaloacetate; Succinate; Formate; Thiamin diphosphate; Phosphoenolpyruvate; Malonyl-CoA; Acetaldehyde; Fumarate; (S)-Malate; (S)-Lactate; Acetyl phosphate; (R)-Lactate; Acetoacetyl-CoA; (S)-Lactaldehyde; Ethanol; Methylglyoxal; (R)-Lactaldehyde; (R)-2-Hydroxybutane-1,2,4-tricarboxylate; (R)-2-Ethylmalate; alpha-Isopropylmalate; Acetylenedicarboxylate; (R)-S-Lactoylglutathione; 2-Hydroxyethylenedicarboxylate; 2-(alpha-Hydroxyethyl)thiamine diphosphate; Acetyl adenylate; 2-Propylmalate; Enzyme N6-(lipoyl)lysine; Enzyme N6-(dihydrolipoyl)lysine; [Dihydrolipoyllysine-residue acetyltransferase] S-acetyldihydrolipoyllysine

This pathway is Pyruvate metabolism - Blattabacterium sp. (Cryptocercus kyebangensis).
KEGG pathway blck00620
Class: Metabolism > Carbohydrate metabolism

Modules complete in this genome:
* Pyruvate oxidation, pyruvate => acetyl-CoA (M00307)

Related pathways:
* Glycolysis / Gluconeogenesis; Citrate cycle (TCA cycle); Fatty acid biosynthesis; Alanine, aspartate and glutamate metabolism; Glycine, serine and threonine metabolism; Valine, leucine and isoleucine biosynthesis; Lysine biosynthesis; Glyoxylate and dicarboxylate metabolism; Propanoate metabolism; Butanoate metabolism; Nicotinate and nicotinamide metabolism
